A KEGG organism pathway
Organism: Listeria monocytogenes Lm60 (serotype 1/2a) (Prokaryotes > Bacteria > Bacilli > Listeria)
The steps and any description are KEGG's general ones. This genome's genes are matched to them by orthology.

Reaction sequence 1 (genes listed for only part of it):
Step 1: L-Glutamate => 4-Aminobutanoate. L-Glutamate <=> 4-Aminobutanoate + CO2 (R00261, EC 4.1.1.15). Catalysed by glutamate decarboxylase: IJ09_08095, IJ09_12640, IJ09_13085.
Step 2: 4-Aminobutanoate <=> Succinate semialdehyde. Reaction R01648 or R10178. No gene is listed for this step.
Step 3: Succinate semialdehyde => Succinate. Succinate semialdehyde + NAD+ + H2O <=> Succinate + NADH + H+ (R00713, EC 1.2.1.16). Catalysed by succinate-semialdehyde dehydrogenase / glutarate-semialdehyde dehydrogenase: gabD (IJ09_05730). Alternatively: Succinate semialdehyde + NADP+ + H2O <=> Succinate + NADPH + H+ (R00714, EC 1.2.1.16, 1.2.1.79). Catalysed by succinate-semialdehyde dehydrogenase / glutarate-semialdehyde dehydrogenase: gabD.

Further reactions:
- L-Glutamate <=> Ammonia + 2-Oxoglutarate. L-Glutamate + NADP+ + H2O <=> 2-Oxoglutarate + Ammonia + NADPH + H+ (R00248, EC 1.4.1.13, 1.4.1.4). Catalysed by glutamate dehydrogenase (NADP+): IJ09_07550; glutamate synthase (NADPH) large chain: IJ09_01185; glutamate synthase (NADPH) small chain: IJ09_01190.
- L-Glutamine + 2-Oxoglutarate => L-Glutamate. 2 L-Glutamate + NADP+ <=> L-Glutamine + 2-Oxoglutarate + NADPH + H+ (R00114, EC 1.4.1.13). Catalysed by glutamate synthase (NADPH) large chain: IJ09_01185; glutamate synthase (NADPH) small chain: IJ09_01190.
- L-Glutamate => L-Glutamine. ATP + L-Glutamate + Ammonia <=> ADP + Orthophosphate + L-Glutamine (R00253, EC 6.3.1.2). Catalysed by glutamine synthetase: IJ09_03515.
- L-Glutamine => Ammonia + L-Glutamate. L-Glutamine + H2O <=> L-Glutamate + Ammonia (R00256, EC 3.5.1.2, 6.3.5.5). Catalysed by carbamoyl-phosphate synthase large subunit: IJ09_00655; carbamoyl-phosphate synthase small subunit: IJ09_00650; phosphoribosylformylglycinamidine synthase subunit PurQ / glutaminase: IJ09_01005.
- L-Glutamine => Carbamoyl phosphate. 2 ATP + L-Glutamine + HCO3- + H2O <=> 2 ADP + Orthophosphate + L-Glutamate + Carbamoyl phosphate (R00575, EC 6.3.5.5). Catalysed by carbamoyl-phosphate synthase large subunit: IJ09_00655; carbamoyl-phosphate synthase small subunit: IJ09_00650.
- 2-Oxoglutaramate => 2-Oxoglutarate. 2-Oxoglutaramate + H2O <=> 2-Oxoglutarate + Ammonia (R00269, EC 3.5.1.3). Catalysed by omega-amidase: IJ09_08845.
- L-Glutamine => D-Glucosamine 6-phosphate. L-Glutamine + D-Fructose 6-phosphate <=> L-Glutamate + D-Glucosamine 6-phosphate (R00768, EC 2.6.1.16). Catalysed by glutamine---fructose-6-phosphate transaminase (isomerizing): IJ09_06690.
- L-Glutamine => 5-Phosphoribosylamine. 5-Phosphoribosylamine + Diphosphate + L-Glutamate <=> L-Glutamine + 5-Phospho-alpha-D-ribose 1-diphosphate + H2O (R01072, EC 2.4.2.14). Catalysed by amidophosphoribosyltransferase: IJ09_01015.
- Pyruvate => L-Alanine. L-Alanine + NAD+ + H2O <=> Pyruvate + Ammonia + NADH + H+ (R00396, EC 1.4.1.1). Catalysed by alanine dehydrogenase: IJ09_02095.
- 2-Oxosuccinamate => Oxaloacetate. 2-Oxosuccinamate + H2O <=> Oxaloacetate + Ammonia (R00348, EC 3.5.1.3). Catalysed by omega-amidase: IJ09_08845.
- L-Aspartate <=> Oxaloacetate. L-Aspartate + 2-Oxoglutarate <=> Oxaloacetate + L-Glutamate (R00355, EC 2.6.1.1). Catalysed by aspartate aminotransferase: IJ09_00345.
- L-Aspartate => Oxaloacetate. L-Aspartate + H2O + Oxygen <=> Oxaloacetate + Ammonia + Hydrogen peroxide (R00357, EC 1.4.3.16). Catalysed by L-aspartate oxidase: IJ09_15100.
- L-Asparagine => L-Aspartate. L-Asparagine + H2O <=> L-Aspartate + Ammonia (R00485, EC 3.5.1.1). Catalysed by L-asparaginase: IJ09_00130.
- L-Aspartate <=> L-Asparagine. ATP + L-Aspartate + L-Glutamine + H2O <=> AMP + Diphosphate + L-Asparagine + L-Glutamate (R00578, EC 6.3.5.4). Catalysed by asparagine synthase (glutamine-hydrolysing): IJ09_01660.
- L-Aspartate => N6-(1,2-Dicarboxyethyl)-AMP. GTP + IMP + L-Aspartate <=> GDP + Orthophosphate + N6-(1,2-Dicarboxyethyl)-AMP (R01135, EC 6.3.4.4). Catalysed by adenylosuccinate synthase: IJ09_10095.
- N6-(1,2-Dicarboxyethyl)-AMP => Fumarate. N6-(1,2-Dicarboxyethyl)-AMP <=> Fumarate + AMP (R01083, EC 4.3.2.2). Catalysed by adenylosuccinate lyase: IJ09_00990.
- L-Aspartate => N-Carbamoyl-L-aspartate. Carbamoyl phosphate + L-Aspartate <=> Orthophosphate + N-Carbamoyl-L-aspartate (R01397, EC 2.1.3.2). Catalysed by aspartate carbamoyltransferase catalytic subunit: IJ09_00640.
- L-Aspartate => N-(L-Arginino)succinate. ATP + L-Citrulline + L-Aspartate <=> AMP + Diphosphate + N-(L-Arginino)succinate (R01954, EC 6.3.4.5). Catalysed by argininosuccinate synthase: IJ09_14490.
- N-(L-Arginino)succinate => Fumarate. N-(L-Arginino)succinate <=> Fumarate + L-Arginine (R01086, EC 4.3.2.1). Catalysed by argininosuccinate lyase: IJ09_14485.

Compounds on the reference map, across all species:
Ammonia; Pyruvate; L-Glutamate; 2-Oxoglutarate; Oxaloacetate; L-Alanine; Succinate; L-Aspartate; L-Glutamine; Fumarate; L-Asparagine; Citrate; Carbamoyl phosphate; Succinate semialdehyde; 4-Aminobutanoate; D-Glucosamine 6-phosphate; D-Aspartate; N-Carbamoyl-L-aspartate; 2-Oxoglutaramate; N-Acetyl-L-aspartate; 2-Oxosuccinamate; 5-Phosphoribosylamine; N-(L-Arginino)succinate; N6-(1,2-Dicarboxyethyl)-AMP; (S)-1-Pyrroline-5-carboxylate; N-Acetylaspartylglutamate; beta-Citryl-L-glutamate; N-Acetylaspartylglutamylglutamate

This pathway is Alanine, aspartate and glutamate metabolism - Listeria monocytogenes Lm60 (serotype 1/2a).
KEGG pathway lmom00250
Class: Metabolism > Amino acid metabolism

Related pathways:
- Glycolysis / Gluconeogenesis; Citrate cycle (TCA cycle); Arginine biosynthesis; Purine metabolism; Pyrimidine metabolism; Glycine, serine and threonine metabolism; Monobactam biosynthesis; Lysine biosynthesis; Arginine and proline metabolism; Histidine metabolism; beta-Alanine metabolism; Cyanoamino acid metabolism; D-Amino acid metabolism; Glutathione metabolism; Amino sugar and nucleotide sugar metabolism; Pyruvate metabolism; Glyoxylate and dicarboxylate metabolism; Butanoate metabolism; C5-Branched dibasic acid metabolism; Nicotinate and nicotinamide metabolism; Pantothenate and CoA biosynthesis; Porphyrin metabolism; Nitrogen metabolism
